adenosylcobalamin biosynthesis II (aerobic) in an organism or community that the file does not name
Subsystem of HOT1A3_Union_nogap_model_SEED_model (wosnat/HOT1A3-model), a genome-scale metabolic model of an organism or community that the file does not name. It holds 4 reactions and 4 genes.
The model file names no subsystems; reactions are grouped by the subsystem or pathway that their identifiers have in BiGG, VMH, KEGG or MetaCyc, so a group may be only a fragment of its pathway.

1. S-adenosyl-L-methionine:uroporphyrinogen-III C-methyltransferase, EC 2.1.1.107
   S-Adenosyl-L-methionine + UroporphyrinogenIII <=> S-Adenosyl-homocysteine + H+ + Precorrin 1  (cytosol_0)
   Genes: ACZ81_RS02910 or ACZ81_RS00510 or ACZ81_RS03125

2. S-adenosyl-L-methionine:precorrin-1 C-methyltransferase, EC 2.1.1.107
   S-Adenosyl-L-methionine + Precorrin 1 <=> S-Adenosyl-homocysteine + Precorrin 2  (cytosol_0)
   Genes: ACZ81_RS02910 or ACZ81_RS00510 or ACZ81_RS03125

3. rxn45451_c0
   2 ATP + 2 cob(I)yrinate a,c-diamide-[corrinoid adenosyltranferase] <=> 2 Triphosphate + 2 Adenosyl cobyrinate diamide + 2 RH  (cytosol_0)
   Genes: ACZ81_RS08145

4. rxn45538_c0
   Cob(II)yrinate diamide + RH <=> cob(II)yrinate a,c-diamide-[corrinoid adenosyltranferase]  (cytosol_0)
   Genes: ACZ81_RS08145

Genes: ACZ81_RS02910, ACZ81_RS00510, ACZ81_RS03125, ACZ81_RS08145